L-lysine degradation XI (mammalian) in Isoalcanivorax pacificus
Subsystem of Alcanivorax-pacificus (paromita98/RECONSTRUCTION-OF-GENOME-SCALE-METABOLIC-MODEL), a genome-scale metabolic model of Isoalcanivorax pacificus. It holds 6 reactions and 7 genes.

1. N6-(L-1,3-Dicarboxypropyl)-L-lysine:NADP+ oxidoreductase (L-lysine-forming), EC 1.5.1.8
   H2O + NADP + Saccharopine <-> H+ + 2-Oxoglutarate + NADPH + L-Lysine  (cytosol)

2. L-2-Aminoadipate:2-oxoglutarate aminotransferase, EC 2.6.1.39
   2-Oxoglutarate + L-2-Aminoadipate <-> L-Glutamate + 2-Oxoadipate  (cytosol)

3. N6-(L-1,3-Dicarboxypropyl)-L-lysine:NAD+ oxidoreductase, EC 1.5.1.9
   H2O + NAD + Saccharopine <-> H+ + NADH + L-Glutamate + 2-Aminoadipate 6-semialdehyde  (cytosol)
   Genes: NZ_CP004387_1_1807126_1805939

4. L-2-Aminoadipate-6-semialdehyde:NAD+ 6-oxidoreductase, EC 1.2.1.31
   H2O + NAD + 2-Aminoadipate 6-semialdehyde <-> 2 H+ + NADH + L-2-Aminoadipate  (cytosol)
   Genes: NZ_CP004387_1_1159626_1162745 or NZ_CP004387_1_1170067_1177032 or NZ_CP004387_1_1174996_1180008 or NZ_CP004387_1_1179253_1184508 or NZ_CP004387_1_1184816_1187992 or NZ_CP004387_1_1184903_1192474

5. L-2-Aminoadipate-6-semialdehyde:NADP+ 6-oxidoreductase, EC 1.2.1.31
   H2O + NADP + 2-Aminoadipate 6-semialdehyde <-> 2 H+ + NADPH + L-2-Aminoadipate  (cytosol)
   Genes: NZ_CP004387_1_1159626_1162745 or NZ_CP004387_1_1170067_1177032 or NZ_CP004387_1_1174996_1180008 or NZ_CP004387_1_1179253_1184508 or NZ_CP004387_1_1184816_1187992 or NZ_CP004387_1_1184903_1192474

6. L-2-Aminoadipate-6-semialdehyde:NAD(P)+ 6-oxidoreductase, EC 1.2.1.31
   PPi + alpha-Aminoadipoyl-C6-AMP -> ATP + L-2-Aminoadipate  (cytosol)
   Genes: NZ_CP004387_1_1159626_1162745 or NZ_CP004387_1_1170067_1177032 or NZ_CP004387_1_1174996_1180008 or NZ_CP004387_1_1179253_1184508 or NZ_CP004387_1_1184816_1187992 or NZ_CP004387_1_1184903_1192474